Transport, extracellular in Blautia torques ERR2221100 (part 1 of 2)
Subsystem of AGORA2 Blautia torques ERR2221100, a genome-scale metabolic model of Blautia torques ERR2221100, version 2.01. It holds 140 reactions and 94 genes.

1. 4-aminobenzoic acid transport via proton symport (4ABZt2)
   4-Aminobenzoate [extracellular space] + H+ [extracellular space] → 4-Aminobenzoate [cytosol] + H+ [cytosol]

2. Acetaldehyde Reversible Transport (ACALDt)
   Acetaldehyde [extracellular space] ⇌ Acetaldehyde [cytosol]

3. N-acetylgalactosamine reversible transport via proton symport (ACGALt2r)
   N-acetyl-D-galactosamine [extracellular space] + H+ [extracellular space] ⇌ N-acetyl-D-galactosamine [cytosol] + H+ [cytosol]

4. N-acetylglucosamine transport via proton symport irreversible (ACGAMt2)
   N-acetyl-D-glucosamine [extracellular space] + H+ [extracellular space] → N-acetyl-D-glucosamine [cytosol] + H+ [cytosol]

5. N-Acetyl-D-glucosamine transport via PEP:Pyr PTS (ACGApts), EC 2.7.1.69
   N-acetyl-D-glucosamine [extracellular space] + Phosphoenolpyruvate [cytosol] → N-acetyl-D-glucosamine 6-phosphate(2-) [cytosol] + Pyruvate [cytosol]
   Genes: ERR2221100.contigs.RAST.CDS.2374 and ERR2221100.contigs.RAST.CDS.1381 and ERR2221100.contigs.RAST.CDS.1381 and (ERR2221100.contigs.RAST.CDS.2227 or ERR2221100.contigs.RAST.CDS.2374)

6. N-acetylneuraminic acid uptake via ABC transporter (ACNAMabc)
   N-acetylneuraminate [extracellular space] + ATP [cytosol] + H2O [cytosol] → N-acetylneuraminate [cytosol] + ADP [cytosol] + H+ [cytosol] + phosphate [cytosol]

7. acetate transporter (ACtr)
   Acetate [extracellular space] ⇌ Acetate [cytosol]

8. adenine transport in via proton symport (ADEt2)
   Adenine [extracellular space] + H+ [extracellular space] → Adenine [cytosol] + H+ [cytosol]

9. Adenosylcobalamin transport via ABC system (ADOCBLabc)
   Adenosylcobalamin [extracellular space] + ATP [cytosol] + H2O [cytosol] → Adenosylcobalamin [cytosol] + ADP [cytosol] + H+ [cytosol] + phosphate [cytosol]
   Genes: ERR2221100.contigs.RAST.CDS.1489 and ERR2221100.contigs.RAST.CDS.1487 and ERR2221100.contigs.RAST.CDS.1488

10. L-alanyl-L-aspartate transport via ABC system (ALAASPabc)
   L-alanyl-L-aspartate [extracellular space] + ATP [cytosol] + H2O [cytosol] → ADP [cytosol] + L-alanyl-L-aspartate [cytosol] + H+ [cytosol] + phosphate [cytosol]
   Genes: ERR2221100.contigs.RAST.CDS.1287 or ERR2221100.contigs.RAST.CDS.1289 or (ERR2221100.contigs.RAST.CDS.374 or ERR2221100.contigs.RAST.CDS.1290 or ERR2221100.contigs.RAST.CDS.28)

11. L-alanyl-L-glutamine transport via ABC system (ALAGLNabc)
   L-alanyl-L-glutamine [extracellular space] + ATP [cytosol] + H2O [cytosol] → ADP [cytosol] + L-alanyl-L-glutamine [cytosol] + H+ [cytosol] + phosphate [cytosol]
   Genes: ERR2221100.contigs.RAST.CDS.1287 or ERR2221100.contigs.RAST.CDS.1289 or (ERR2221100.contigs.RAST.CDS.1290 or ERR2221100.contigs.RAST.CDS.28 or ERR2221100.contigs.RAST.CDS.374)

12. L-alanyl-L-glutamate transport via ABC system (ALAGLUabc)
   L-alanyl-L-glutamate [extracellular space] + ATP [cytosol] + H2O [cytosol] → ADP [cytosol] + L-alanyl-L-glutamate [cytosol] + H+ [cytosol] + phosphate [cytosol]
   Genes: ERR2221100.contigs.RAST.CDS.1287 or ERR2221100.contigs.RAST.CDS.1289 or (ERR2221100.contigs.RAST.CDS.374 or ERR2221100.contigs.RAST.CDS.1290 or ERR2221100.contigs.RAST.CDS.28)

13. L-alanylglycine transport via ABC system (ALAGLYabc)
   L-alanylglycine [extracellular space] + ATP [cytosol] + H2O [cytosol] → ADP [cytosol] + L-alanylglycine [cytosol] + H+ [cytosol] + phosphate [cytosol]
   Genes: ERR2221100.contigs.RAST.CDS.1287 or ERR2221100.contigs.RAST.CDS.1289 or (ERR2221100.contigs.RAST.CDS.374 or ERR2221100.contigs.RAST.CDS.1290 or ERR2221100.contigs.RAST.CDS.28)

14. L-alanyl-L-histidine transport via ABC system (ALAHISabc)
   L-alanyl-L-histidine [extracellular space] + ATP [cytosol] + H2O [cytosol] → ADP [cytosol] + L-alanyl-L-histidine [cytosol] + H+ [cytosol] + phosphate [cytosol]
   Genes: ERR2221100.contigs.RAST.CDS.1287 or ERR2221100.contigs.RAST.CDS.1289 or (ERR2221100.contigs.RAST.CDS.374 or ERR2221100.contigs.RAST.CDS.1290 or ERR2221100.contigs.RAST.CDS.28)

15. L-alanyl-L-leucine transport via ABC system (ALALEUabc)
   L-alanyl-L-leucine [extracellular space] + ATP [cytosol] + H2O [cytosol] → ADP [cytosol] + L-alanyl-L-leucine [cytosol] + H+ [cytosol] + phosphate [cytosol]
   Genes: ERR2221100.contigs.RAST.CDS.1287 or ERR2221100.contigs.RAST.CDS.1289 or (ERR2221100.contigs.RAST.CDS.1290 or ERR2221100.contigs.RAST.CDS.28 or ERR2221100.contigs.RAST.CDS.374)

16. L-alanyl-L-threonine transport via ABC system (ALATHRabc)
   L-alanyl-L-threonine [extracellular space] + ATP [cytosol] + H2O [cytosol] → ADP [cytosol] + L-alanyl-L-threonine [cytosol] + H+ [cytosol] + phosphate [cytosol]
   Genes: ERR2221100.contigs.RAST.CDS.1287 or ERR2221100.contigs.RAST.CDS.1289 or (ERR2221100.contigs.RAST.CDS.374 or ERR2221100.contigs.RAST.CDS.28 or ERR2221100.contigs.RAST.CDS.1290)

17. L-Alanine Reversible Transport via Proton Symport (ALAt2r)
   L-alanine [extracellular space] + H+ [extracellular space] ⇌ L-alanine [cytosol] + H+ [cytosol]
   Genes: ERR2221100.contigs.RAST.CDS.978

18. Allatoin transport in via proton symport (ALLTNt2r)
   Allantoin [extracellular space] + H+ [extracellular space] ⇌ Allantoin [cytosol] + H+ [cytosol]
   Genes: ERR2221100.contigs.RAST.CDS.1717 or ERR2221100.contigs.RAST.CDS.2077

19. arbutin transport via PEP:Pyr PTS (ARBTpts)
   Arbutin [extracellular space] + Phosphoenolpyruvate [cytosol] → Arbutin 6-phosphate [cytosol] + Pyruvate [cytosol]
   Genes: (ERR2221100.contigs.RAST.CDS.2374 or ERR2221100.contigs.RAST.CDS.2227) and (ERR2221100.contigs.RAST.CDS.1507 or ERR2221100.contigs.RAST.CDS.2505) and (ERR2221100.contigs.RAST.CDS.2505 or ERR2221100.contigs.RAST.CDS.1507) and (ERR2221100.contigs.RAST.CDS.2505 or ERR2221100.contigs.RAST.CDS.1507) and ERR2221100.contigs.RAST.CDS.2374

20. L-arabinose transport via ABC system (ARBabc), EC 3.6.3.17
   L-arabinose [extracellular space] + ATP [cytosol] + H2O [cytosol] → ADP [cytosol] + L-arabinose [cytosol] + H+ [cytosol] + phosphate [cytosol]
   Genes: ((ERR2221100.contigs.RAST.CDS.2565 or ERR2221100.contigs.RAST.CDS.1129 or ERR2221100.contigs.RAST.CDS.90) and (ERR2221100.contigs.RAST.CDS.1761 or ERR2221100.contigs.RAST.CDS.2568 or ERR2221100.contigs.RAST.CDS.89 or ERR2221100.contigs.RAST.CDS.1128) and (ERR2221100.contigs.RAST.CDS.1762 or ERR2221100.contigs.RAST.CDS.88 or ERR2221100.contigs.RAST.CDS.2567 or ERR2221100.contigs.RAST.CDS.1127)) or (ERR2221100.contigs.RAST.CDS.949 or ERR2221100.contigs.RAST.CDS.171)

21. L-arganine reversible transport via proton symport (ARGt2r)
   L-arginine [extracellular space] + H+ [extracellular space] ⇌ L-arginine [cytosol] + H+ [cytosol]

22. L-asparagine reversible transport via proton symport (ASNt2r)
   L-asparagine [extracellular space] + H+ [extracellular space] ⇌ L-asparagine [cytosol] + H+ [cytosol]

23. L-aspartate reversible transport via proton symport (ASPt2r)
   L-aspartate [extracellular space] + H+ [extracellular space] ⇌ L-aspartate [cytosol] + H+ [cytosol]

24. Biotin transport via ABC system (BTNabc)
   ATP [cytosol] + Biotin [extracellular space] + H2O [cytosol] → ADP [cytosol] + Biotin [cytosol] + H+ [cytosol] + phosphate [cytosol]
   Genes: ERR2221100.contigs.RAST.CDS.140

25. Calcium transport via proton antiport, irreversible (CAt4i)
   calcium(2+) [extracellular space] + H+ [cytosol] → calcium(2+) [cytosol] + H+ [extracellular space]

26. Cob(1)alamin transport via ABC system (CBL1abc), EC 3.6.3.33
   ATP [cytosol] + Cob(I)alamin [extracellular space] + H2O [cytosol] → ADP [cytosol] + Cob(I)alamin [cytosol] + H+ [cytosol] + phosphate [cytosol]
   Genes: ERR2221100.contigs.RAST.CDS.1487 and ERR2221100.contigs.RAST.CDS.1489 and ERR2221100.contigs.RAST.CDS.1488 and unknown gene

27. Cob(II)alamin transport via ABC system (CBL2abc)
   ATP [cytosol] + Cob(II)alamin [extracellular space] + H2O [cytosol] → ADP [cytosol] + Cob(II)alamin [cytosol] + H+ [cytosol] + phosphate [cytosol]
   Genes: ERR2221100.contigs.RAST.CDS.1488 and ERR2221100.contigs.RAST.CDS.1489 and ERR2221100.contigs.RAST.CDS.1487

28. cadmium transport out via ABC system (CD2abc1), EC 3.6.3.3, 3.6.3.46
   ATP [cytosol] + Cadmium [cytosol] + H2O [cytosol] → ADP [cytosol] + Cadmium [extracellular space] + H+ [cytosol] + phosphate [cytosol]
   Genes: ERR2221100.contigs.RAST.CDS.1652 or ERR2221100.contigs.RAST.CDS.1942 or ERR2221100.contigs.RAST.CDS.186 or ERR2221100.contigs.RAST.CDS.185

29. cellobiose transport via PEPPyr PTS (CELBpts)
   cellobiose [extracellular space] + Phosphoenolpyruvate [cytosol] → 6-Phospho-beta-D-glucosyl-(1,4)-D-glucose [cytosol] + Pyruvate [cytosol]
   Genes: (ERR2221100.contigs.RAST.CDS.1496 and ERR2221100.contigs.RAST.CDS.1497) or (ERR2221100.contigs.RAST.CDS.1591 or ERR2221100.contigs.RAST.CDS.1495)

30. L-cysteinylglycine transport via ABC system (CGLYabc)
   ATP [cytosol] + L-cysteinylglycine [extracellular space] + H2O [cytosol] → ADP [cytosol] + L-cysteinylglycine [cytosol] + H+ [cytosol] + phosphate [cytosol]
   Genes: ERR2221100.contigs.RAST.CDS.1287 or ERR2221100.contigs.RAST.CDS.1289 or (ERR2221100.contigs.RAST.CDS.28 or ERR2221100.contigs.RAST.CDS.1290 or ERR2221100.contigs.RAST.CDS.374)

31. CO2 Transporter via Diffusion (CO2t)
   CO2 [extracellular space] ⇌ CO2 [cytosol]

32. cobalt transport in/out via permease (no H+) (COBALTt5)
   Co2+ [cytosol] ⇌ Co2+ [extracellular space]
   Genes: ERR2221100.contigs.RAST.CDS.869

33. chromate transport out via proton antiport (CRO4t3)
   chromate [cytosol] + H+ [extracellular space] ⇌ chromate [extracellular space] + H+ [cytosol]
   Genes: ERR2221100.contigs.RAST.CDS.1483

34. cytosine transport in via proton symport (CSNt2)
   cytosine [extracellular space] + H+ [extracellular space] → cytosine [cytosol] + H+ [cytosol]
   Genes: ERR2221100.contigs.RAST.CDS.2077 or ERR2221100.contigs.RAST.CDS.1717

35. L-cysteine reversible transport via proton symport (CYSt2r)
   L-cysteine [extracellular space] + H+ [extracellular space] ⇌ L-cysteine [cytosol] + H+ [cytosol]

36. D-Alanine Transport via Proton Symport (DALAt2r)
   D-alanine [extracellular space] + H+ [extracellular space] ⇌ D-alanine [cytosol] + H+ [cytosol]
   Genes: ERR2221100.contigs.RAST.CDS.978

37. M-diaminopimelic acid ABC transport (DAPabc)
   meso-2,6-Diaminoheptanedioate [extracellular space] + ATP [cytosol] + H2O [cytosol] → meso-2,6-Diaminoheptanedioate [cytosol] + ADP [cytosol] + H+ [cytosol] + phosphate [cytosol]

38. Fatty acid (dodecanoate) transport via facilitated irreversible diffusion (DDCAt)
   laurate [extracellular space] ⇌ laurate [cytosol]

39. Dextrin uptake via ABC transporter (DEXTRINabc)
   ATP [cytosol] + Dextrin [extracellular space] + H2O [cytosol] → ADP [cytosol] + Dextrin [cytosol] + H+ [cytosol] + phosphate [cytosol]

40. Deoxyribose transport via ABC system (DRIBabc)
   ATP [cytosol] + 2-deoxy-D-ribose [extracellular space] + H2O [cytosol] → ADP [cytosol] + 2-deoxy-D-ribose [cytosol] + H+ [cytosol] + phosphate [cytosol]
   Genes: unknown gene and ERR2221100.contigs.RAST.CDS.1333 and unknown genes

41. D-Lactate Transport via Proton Symport (D_LACt2)
   H+ [extracellular space] + D-lactate [extracellular space] ⇌ H+ [cytosol] + D-lactate [cytosol]

42. ethanol reversible transport via proton symport (ETOHt2r)
   Ethanol [extracellular space] + H+ [extracellular space] ⇌ Ethanol [cytosol] + H+ [cytosol]

43. iron (II) transport via ABC system (FE2abc)
   ATP [cytosol] + Fe2+ [extracellular space] + H2O [cytosol] → ADP [cytosol] + Fe2+ [cytosol] + H+ [cytosol] + phosphate [cytosol]
   Genes: ERR2221100.contigs.RAST.CDS.1658 or ERR2221100.contigs.RAST.CDS.597

44. iron (III) transport via ABC system (FE3abc), EC 3.6.3.30
   ATP [cytosol] + Fe3+ [extracellular space] + H2O [cytosol] → ADP [cytosol] + Fe3+ [cytosol] + H+ [cytosol] + phosphate [cytosol]

45. Folate Transport via Proton Symport (FOLt)
   Folate [extracellular space] + H+ [extracellular space] ⇌ Folate [cytosol] + H+ [cytosol]

46. formate transport in via proton symport (FORt2r)
   Formate [extracellular space] + H+ [extracellular space] ⇌ Formate [cytosol] + H+ [cytosol]
   Genes: ERR2221100.contigs.RAST.CDS.2683

47. D-fructose transport via PEP:Pyr PTS (FRUpts)
   D-Fructose [extracellular space] + Phosphoenolpyruvate [cytosol] → D-Fructose 1-phosphate [cytosol] + Pyruvate [cytosol]
   Genes: ERR2221100.contigs.RAST.CDS.2374 and ERR2221100.contigs.RAST.CDS.1680 and ERR2221100.contigs.RAST.CDS.1680 and (ERR2221100.contigs.RAST.CDS.2227 or ERR2221100.contigs.RAST.CDS.2374) and ERR2221100.contigs.RAST.CDS.1680

48. fumarate irreversible transport via symport (FUMt2)
   Fumarate [extracellular space] + H+ [extracellular space] → Fumarate [cytosol] + H+ [cytosol]

49. Galactitol transport via PEP:Pyr PTS (GALTpts)
   galactitol [extracellular space] + Phosphoenolpyruvate [cytosol] → Galactitol 1-phosphate [cytosol] + Pyruvate [cytosol]
   Genes: unknown genes and (ERR2221100.contigs.RAST.CDS.2227 or ERR2221100.contigs.RAST.CDS.2374) and unknown gene and ERR2221100.contigs.RAST.CDS.2374

50. D-galactose transport via ABC system (GALabc), EC 3.6.3.17
   ATP [cytosol] + D-Galactose [extracellular space] + H2O [cytosol] → ADP [cytosol] + D-Galactose [cytosol] + H+ [cytosol] + phosphate [cytosol]

51. D-glucosamine transport via PEP:Pyr PTS (GAMpts)
   D-Glucosamine [extracellular space] + Phosphoenolpyruvate [cytosol] → D-Glucosamine 6-phosphate [cytosol] + Pyruvate [cytosol]
   Genes: ERR2221100.contigs.RAST.CDS.2374 and (ERR2221100.contigs.RAST.CDS.2374 or ERR2221100.contigs.RAST.CDS.2227)

52. D-glucose transport via ABC system (GLCabc), EC 3.6.3.17
   ATP [cytosol] + D-glucose [extracellular space] + H2O [cytosol] → ADP [cytosol] + D-glucose [cytosol] + H+ [cytosol] + phosphate [cytosol]
   Genes: ((ERR2221100.contigs.RAST.CDS.2568 or ERR2221100.contigs.RAST.CDS.89 or ERR2221100.contigs.RAST.CDS.1761 or ERR2221100.contigs.RAST.CDS.1128) and (ERR2221100.contigs.RAST.CDS.2565 or ERR2221100.contigs.RAST.CDS.1129 or ERR2221100.contigs.RAST.CDS.90) and (ERR2221100.contigs.RAST.CDS.1127 or ERR2221100.contigs.RAST.CDS.2567 or ERR2221100.contigs.RAST.CDS.88 or ERR2221100.contigs.RAST.CDS.1762)) or (ERR2221100.contigs.RAST.CDS.949 or ERR2221100.contigs.RAST.CDS.171)

53. D-glucose transport via PEP:Pyr PTS (GLCpts)
   D-glucose [extracellular space] + Phosphoenolpyruvate [cytosol] → D-Glucose 6-phosphate [cytosol] + Pyruvate [cytosol]
   Genes: (ERR2221100.contigs.RAST.CDS.858 and ERR2221100.contigs.RAST.CDS.858 and (ERR2221100.contigs.RAST.CDS.858 or ERR2221100.contigs.RAST.CDS.2374)) or ((ERR2221100.contigs.RAST.CDS.2374 or ERR2221100.contigs.RAST.CDS.858) and (ERR2221100.contigs.RAST.CDS.2374 or ERR2221100.contigs.RAST.CDS.2227) and ERR2221100.contigs.RAST.CDS.858 and ERR2221100.contigs.RAST.CDS.2374 and ERR2221100.contigs.RAST.CDS.858) or ((ERR2221100.contigs.RAST.CDS.1802 or ERR2221100.contigs.RAST.CDS.1801) and (ERR2221100.contigs.RAST.CDS.1802 or ERR2221100.contigs.RAST.CDS.1801))

54. L-glutamine transport via ABC system (GLNabc), EC 3.6.3.21
   ATP [cytosol] + L-glutamine [extracellular space] + H2O [cytosol] → ADP [cytosol] + L-glutamine [cytosol] + H+ [cytosol] + phosphate [cytosol]
   Genes: ERR2221100.contigs.RAST.CDS.2400 and unknown genes

55. L-glutamate transport via proton symport, reversible (GLUt2r)
   L-glutamate [extracellular space] + H+ [extracellular space] ⇌ L-glutamate [cytosol] + H+ [cytosol]
   Genes: ERR2221100.contigs.RAST.CDS.1897 or ERR2221100.contigs.RAST.CDS.2784

56. Glycyl-L-asparagine transport via ABC system (GLYASNabc)
   ATP [cytosol] + Glycyl-L-asparagine [extracellular space] + H2O [cytosol] → ADP [cytosol] + Glycyl-L-asparagine [cytosol] + H+ [cytosol] + phosphate [cytosol]
   Genes: ERR2221100.contigs.RAST.CDS.1287 or ERR2221100.contigs.RAST.CDS.1289 or (ERR2221100.contigs.RAST.CDS.374 or ERR2221100.contigs.RAST.CDS.1290 or ERR2221100.contigs.RAST.CDS.28)

57. Glycyl-L-aspartate transport via ABC system (GLYASPabc)
   ATP [cytosol] + Glycyl-L-aspartate [extracellular space] + H2O [cytosol] → ADP [cytosol] + Glycyl-L-aspartate [cytosol] + H+ [cytosol] + phosphate [cytosol]
   Genes: ERR2221100.contigs.RAST.CDS.1287 or ERR2221100.contigs.RAST.CDS.1289 or (ERR2221100.contigs.RAST.CDS.28 or ERR2221100.contigs.RAST.CDS.1290 or ERR2221100.contigs.RAST.CDS.374)

58. Gly-Cys ABC transporter (GLYCYSabc)
   ATP [cytosol] + Gly-Cys [extracellular space] + H2O [cytosol] → ADP [cytosol] + Gly-Cys [cytosol] + H+ [cytosol] + phosphate [cytosol]
   Genes: ERR2221100.contigs.RAST.CDS.1287 or ERR2221100.contigs.RAST.CDS.1289 or (ERR2221100.contigs.RAST.CDS.374 or ERR2221100.contigs.RAST.CDS.28 or ERR2221100.contigs.RAST.CDS.1290)

59. Glycerol Transport via Channel (GLYCt)
   Glycerol [cytosol] ⇌ Glycerol [extracellular space]

60. Glycyl-L-glutamine transport via ABC system (GLYGLNabc)
   ATP [cytosol] + Glycyl-L-glutamine [extracellular space] + H2O [cytosol] → ADP [cytosol] + Glycyl-L-glutamine [cytosol] + H+ [cytosol] + phosphate [cytosol]
   Genes: ERR2221100.contigs.RAST.CDS.1287 or ERR2221100.contigs.RAST.CDS.1289 or (ERR2221100.contigs.RAST.CDS.374 or ERR2221100.contigs.RAST.CDS.28 or ERR2221100.contigs.RAST.CDS.1290)

61. Glycyl-L-glutamate transport via ABC system (GLYGLUabc)
   ATP [cytosol] + Glycyl-L-glutamate [extracellular space] + H2O [cytosol] → ADP [cytosol] + Glycyl-L-glutamate [cytosol] + H+ [cytosol] + phosphate [cytosol]
   Genes: ERR2221100.contigs.RAST.CDS.1287 or ERR2221100.contigs.RAST.CDS.1289 or (ERR2221100.contigs.RAST.CDS.374 or ERR2221100.contigs.RAST.CDS.1290 or ERR2221100.contigs.RAST.CDS.28)

62. Transport of Glycylleucine by the Apical Pept1 Amino Acid Transporters (GLYLEUPEPT1tc)
   Glycylleucine [extracellular space] + H+ [extracellular space] → Glycylleucine [cytosol] + H+ [cytosol]
   Genes: ERR2221100.contigs.RAST.CDS.1287 or ERR2221100.contigs.RAST.CDS.1289 or (ERR2221100.contigs.RAST.CDS.28 or ERR2221100.contigs.RAST.CDS.1290 or ERR2221100.contigs.RAST.CDS.374)

63. Glycyl-L-methionine transport via ABC system (GLYMETabc)
   ATP [cytosol] + Glycyl-L-methionine [extracellular space] + H2O [cytosol] → ADP [cytosol] + Glycyl-L-methionine [cytosol] + H+ [cytosol] + phosphate [cytosol]
   Genes: ERR2221100.contigs.RAST.CDS.1287 or ERR2221100.contigs.RAST.CDS.1289 or (ERR2221100.contigs.RAST.CDS.28 or ERR2221100.contigs.RAST.CDS.1290 or ERR2221100.contigs.RAST.CDS.374)

64. Glycyl-L-phenylalanine transport via ABC system (GLYPHEabc)
   ATP [cytosol] + Glycylphenylalanine [extracellular space] + H2O [cytosol] → ADP [cytosol] + Glycylphenylalanine [cytosol] + H+ [cytosol] + phosphate [cytosol]
   Genes: ERR2221100.contigs.RAST.CDS.1287 or ERR2221100.contigs.RAST.CDS.1289 or (ERR2221100.contigs.RAST.CDS.1290 or ERR2221100.contigs.RAST.CDS.28 or ERR2221100.contigs.RAST.CDS.374)

65. Glycyl-L-proline transport via ABC system (GLYPROabc)
   ATP [cytosol] + Glycylproline [extracellular space] + H2O [cytosol] → ADP [cytosol] + Glycylproline [cytosol] + H+ [cytosol] + phosphate [cytosol]
   Genes: ERR2221100.contigs.RAST.CDS.1287 or ERR2221100.contigs.RAST.CDS.1289 or (ERR2221100.contigs.RAST.CDS.374 or ERR2221100.contigs.RAST.CDS.28 or ERR2221100.contigs.RAST.CDS.1290)